pyruvate fermentation to ethanol I in an organism or community that the file does not name
Subsystem of Rectum.out.p_ctg.gfa.seq.fa.len.circular.fa.143 (ParkinsonLab/ChickenGIT_modeling), a genome-scale metabolic model of an organism or community that the file does not name. It holds 21 reactions and 4 genes.

1. Acetyl-CoA:formate C-acetyltransferase, EC 2.3.1.54
   Pyruvate + CoA => Acetyl-CoA + Formate  (cytosol)
   Genes: Rectum_out_p_ctg_gfa_seq_fa_len_circular_1156724_1158949
   KEGG R00212; MetaNetX MNXR102514

2. acetaldehyde:NAD+ oxidoreductase (CoA-acetylating), EC 1.2.1.10
   NAD + CoA + Acetaldehyde <=> H+ + NADH + Acetyl-CoA  (cytosol)
   Genes: Rectum_out_p_ctg_gfa_seq_fa_len_circular_1252380_1249810
   KEGG R00228; MetaNetX MNXR95210

3. Ethanol:NAD+ oxidoreductase, EC 1.1.1.1
   NAD + Ethanol <=> H+ + NADH + Acetaldehyde  (cytosol)
   Genes: Rectum_out_p_ctg_gfa_seq_fa_len_circular_1252380_1249810 or Rectum_out_p_ctg_gfa_seq_fa_len_circular_805811_803553
   KEGG R00754; MetaNetX MNXR95725

4. Glycerol:NAD+ oxidoreductase, EC 1.1.1.1
   NAD + Glycerol <=> H+ + NADH + D-Glyceraldehyde  (cytosol)
   Genes: Rectum_out_p_ctg_gfa_seq_fa_len_circular_1252380_1249810 or Rectum_out_p_ctg_gfa_seq_fa_len_circular_805811_803553
   KEGG R01036; MetaNetX MNXR95709

5. butanal:NAD+ oxidoreductase (CoA-acylating), EC 1.2.1.57
   NAD + CoA + Butanal <=> H+ + NADH + Butyryl-CoA  (cytosol)
   Genes: Rectum_out_p_ctg_gfa_seq_fa_len_circular_1252389_1249810
   KEGG R01172; MetaNetX MNXR96320

6. Retinol:NAD+ oxidoreductase, EC 1.1.1.1
   NAD + Retinol <=> H+ + NADH + Retinal  (cytosol)
   Genes: Rectum_out_p_ctg_gfa_seq_fa_len_circular_1252380_1249810 or Rectum_out_p_ctg_gfa_seq_fa_len_circular_805811_803553
   KEGG R02124; MetaNetX MNXR103439

7. Propane-1,3-diol:NAD+ 1-oxidoreductase, EC 1.1.1.1
   H+ + NADH + Propanal <=> NAD + Optal  (cytosol)
   Genes: Rectum_out_p_ctg_gfa_seq_fa_len_circular_1252380_1249810 or Rectum_out_p_ctg_gfa_seq_fa_len_circular_805811_803553
   KEGG R02377; MetaNetX MNXR95727

8. Phenylethylalcohol:NAD+ oxidoreductase, EC 1.1.1.1
   NAD + 2-phenylethanol <=> H+ + NADH + alpha-Tolualdehyde  (cytosol)
   Genes: Rectum_out_p_ctg_gfa_seq_fa_len_circular_1252380_1249810 or Rectum_out_p_ctg_gfa_seq_fa_len_circular_805811_803553
   KEGG R02611; MetaNetX MNXR95722

9. 4-Hydroxyphenylethanol:NAD+ oxidoreductase, EC 1.1.1.1
   NAD + Tyrosol <=> H+ + NADH + 4-Hydroxyphenylacetaldehyde  (cytosol)
   Genes: Rectum_out_p_ctg_gfa_seq_fa_len_circular_1252380_1249810 or Rectum_out_p_ctg_gfa_seq_fa_len_circular_805811_803553
   KEGG R04304; MetaNetX MNXR108795

10. rxn03282, EC 1.1.1.1
   NAD + 5beta-Cholestane-3alpha,7alpha,26-triol <=> H+ + NADH + 3alpha,7alpha-Dihydroxy-5beta-cholestan-26-al  (cytosol)
   Genes: Rectum_out_p_ctg_gfa_seq_fa_len_circular_1252380_1249810 or Rectum_out_p_ctg_gfa_seq_fa_len_circular_805811_803553
   KEGG R04805; MetaNetX MNXR109129

11. 3,4-Dihydroxyphenylethyleneglycol:NAD+ oxidoreductase, EC 1.1.1.1
   NAD + 3,4-Dihydroxyphenylethyleneglycol <=> H+ + NADH + 3,4-Dihydroxymandelaldehyde  (cytosol)
   Genes: Rectum_out_p_ctg_gfa_seq_fa_len_circular_1252380_1249810 or Rectum_out_p_ctg_gfa_seq_fa_len_circular_805811_803553
   KEGG R04880; MetaNetX MNXR94833

12. 3-Methylbutanol:NAD(P) oxidoreductase, EC 1.1.1.1
   NAD + Isoamyl alcohol <=> H+ + NADH + 3-Methylbutanal  (cytosol)
   Genes: Rectum_out_p_ctg_gfa_seq_fa_len_circular_1252380_1249810 or Rectum_out_p_ctg_gfa_seq_fa_len_circular_805811_803553
   MetaNetX MNXR95720

13. 1-hydroxymethylnaphthalene:NAD+ oxidoreductase, EC 1.1.1.1
   NAD + 1-Naphthalenemethanol <=> H+ + NADH + 1-Naphthaldehyde  (cytosol)
   Genes: Rectum_out_p_ctg_gfa_seq_fa_len_circular_1252380_1249810 or Rectum_out_p_ctg_gfa_seq_fa_len_circular_805811_803553
   KEGG R06917; MetaNetX MNXR110642

14. (2-naphthyl)methanol:NAD+ oxidoreductase, EC 1.1.1.1
   NAD + (2-Naphthyl)methanol <=> H+ + NADH + 2-Naphthaldehyde  (cytosol)
   Genes: Rectum_out_p_ctg_gfa_seq_fa_len_circular_1252380_1249810 or Rectum_out_p_ctg_gfa_seq_fa_len_circular_805811_803553
   KEGG R06927; MetaNetX MNXR110652

15. propanoyl-CoA:formate C-propanoyltransferase, EC 2.3.1.54
   CoA + 2-Oxobutyrate => Formate + Propionyl-CoA  (cytosol)
   Genes: Rectum_out_p_ctg_gfa_seq_fa_len_circular_1156724_1158949
   KEGG R06987; MetaNetX MNXR102135

16. Trichloroethanol:NAD+ oxidoreductase, EC 1.1.1.1
   H+ + NADH + Chloral hydrate => H2O + NAD + Trichloroethanol  (cytosol)
   Genes: Rectum_out_p_ctg_gfa_seq_fa_len_circular_1252380_1249810 or Rectum_out_p_ctg_gfa_seq_fa_len_circular_805811_803553
   KEGG R07105; MetaNetX MNXR110813

17. alcophosphamide:NAD+ oxidoreductase, EC 1.1.1.1
   H+ + NADH + Aldophosphamide <=> NAD + Alcophosphamide  (cytosol)
   Genes: Rectum_out_p_ctg_gfa_seq_fa_len_circular_1252380_1249810 or Rectum_out_p_ctg_gfa_seq_fa_len_circular_805811_803553
   KEGG R08281; MetaNetX MNXR111836

18. 2-phenyl-1,3-propanediol monocarbamate:NAD+ oxidoreductase, EC 1.1.1.1
   NAD + 2-Phenyl-1,3-propanediol monocarbamate <=> H+ + NADH + 3-Carbamoyl-2-phenylpropionaldehyde  (cytosol)
   Genes: Rectum_out_p_ctg_gfa_seq_fa_len_circular_1252380_1249810 or Rectum_out_p_ctg_gfa_seq_fa_len_circular_805811_803553
   KEGG R08306; MetaNetX MNXR111858

19. 4-hydroxy-5-phenyltetrahydro-1,3-oxazin-2-one:NAD+ oxidoreductase, EC 1.1.1.1
   NAD + 4-Hydroxy-5-phenyltetrahydro-1,3-oxazin-2-one <=> H+ + NADH + 5-Phenyl-1,3-oxazinane-2,4-dione  (cytosol)
   Genes: Rectum_out_p_ctg_gfa_seq_fa_len_circular_1252380_1249810 or Rectum_out_p_ctg_gfa_seq_fa_len_circular_805811_803553
   KEGG R08310; MetaNetX MNXR111862

20. trans-3-Chloro-2-propene-1-ol:NAD+ oxidoreductase, EC 1.1.1.1
   NAD + trans-3-Chloro-2-propene-1-ol <=> H+ + NADH + 3-Chloroallyl aldehyde  (cytosol)
   Genes: Rectum_out_p_ctg_gfa_seq_fa_len_circular_1252380_1249810 or Rectum_out_p_ctg_gfa_seq_fa_len_circular_805811_803553
   KEGG R05233; MetaNetX MNXR109409

21. cis-3-Chloro-2-propene-1-ol:NAD+ oxidoreductase, EC 1.1.1.1
   NAD + cis-3-Chloro-2-propene-1-ol <=> H+ + NADH + cis-3-Chloroallyl aldehyde  (cytosol)
   Genes: Rectum_out_p_ctg_gfa_seq_fa_len_circular_1252380_1249810 or Rectum_out_p_ctg_gfa_seq_fa_len_circular_805811_803553
   KEGG R05234; MetaNetX MNXR109410